One subsystem of 1206733.4 (emmamglass/ProbioticsAndWomensHealth), a genome-scale metabolic model of Nocardia niigatensis NBRC 100131: 16 reactions and 23 genes.
The model file names no subsystems; reactions are grouped by the subsystem or pathway that their identifiers have in BiGG, VMH, KEGG or MetaCyc, so a group may be only a fragment of its pathway.
Identifiers like sacg:FDZ84_20980 are KEGG genes, often of other species, which seem to stand in for this genome's matching genes.

1. Dahpsyn-Rxn.N, EC 2.5.1.54, 4.1.2.15
   H2O + Phosphoenolpyruvate + D-Erythrose4-phosphate => Phosphate + DAHP  (cytosol)
   Genes: sacg:FDZ84_20980 or nsr:NS506_07810 or nsr:NS506_03330

2. 3-Dehydroquinate-Synthase-Rxn.D, EC 4.2.3.4
   DAHP => 5-Dehydroquinate + Phosphate  (cytosol)
   Genes: nsr:NS506_04077 or nsr:NS506_04078

3. L-Arogenate hydro-lyase (decarboxylating), EC 4.2.1.51, 4.2.1.91
   Pretyrosine + H+ => H2O + CO2 + L-Phenylalanine  (cytosol)
   Genes: nsr:NS506_00714 or alq:C7Y71_000395 or paed:G5B38_01345 or cun:Cul210932_2191 or peg:E5R92_00700

4. ATP:shikimate 3-phosphotransferase, EC 2.7.1.71
   Shikimate + ATP <=> 3-phosphoshikimate + ADP + H+  (cytosol)
   Genes: nsr:NS506_04078

5. Chorismate Synthase, EC 4.2.3.5
   5-O--1-Carboxyvinyl-3-phosphoshikimate => Phosphate + Chorismate  (cytosol)
   Genes: nod:FOH10_17395

6. ANS, EC 4.1.3.27
   Chorismate + L-Glutamine => Anthranilate + Pyruvate + L-Glutamate + H+  (cytosol)
   Genes: nsr:NS506_03511 or sen:SACE_5354

7. ANPRT, EC 2.4.2.18
   Anthranilate + PRPP => N-5-phosphoribosyl-anthranilate + PPi + H+  (cytosol)
   Genes: nsr:NS506_03306 or daa:AKL17_1428 or sat:SYN_02590

8. Pra Isomerase, EC 5.3.1.24
   N-5-phosphoribosyl-anthranilate <=> 1-(2-carboxyphenylamino)-1-deoxyribulose 5-phosphate  (cytosol)
   Genes: nsr:NS506_03305

9. 1-(2-Carboxyphenylamino)-1-deoxy-D-ribulose-5-phosphate, EC 4.1.1.48
   H+ + 1-(2-carboxyphenylamino)-1-deoxyribulose 5-phosphate => H2O + CO2 + Indoleglycerol phosphate  (cytosol)
   Genes: nsr:NS506_03513

10. (1S,2R)-1-C-(Indol-3-Yl)Glycerol 3-Phosphate D-Glyceraldehyde-3-Phosphate-Lyase, EC 4.1.2.8, 4.2.1.20
   Indoleglycerol phosphate <=> indol + Glyceraldehyde3-phosphate  (cytosol)
   Genes: nsr:NS506_03515 or nsr:NS506_03514

11. L-Serine hydro-lyase (adding indoleglycerol-phosphate), EC 4.2.1.122, 4.2.1.20
   L-Serine + indol => L-Tryptophan + H2O  (cytosol)
   Genes: nsr:NS506_03515 or nsr:NS506_03514

12. Chorismate Pyruvate-Lyase (Amino-Accepting; Anthranilate-Forming), EC 4.1.3.27
   NH3 + Chorismate => H2O + Pyruvate + H+ + Anthranilate  (cytosol)
   Genes: nsr:NS506_03511 or sen:SACE_5354

13. Chorismate Mutase, EC 5.4.99.5
   Chorismate => Prephenate  (cytosol)
   Genes: ntp:CRH09_35265

14. Prephenate Dehydratase, EC 4.2.1.51, 4.2.1.91
   Prephenate + H+ => H2O + CO2 + Phenylpyruvate  (cytosol)
   Genes: nsr:NS506_00714 or alq:C7Y71_000395 or paed:G5B38_01345 or cun:Cul210932_2191 or peg:E5R92_00700

15. Prephenate Dehydrogenase, EC 1.3.1.12
   NAD + Prephenate => NADH + CO2 + p-hydroxyphenylpyruvate  (cytosol)
   Genes: nsr:NS506_00864

16. Shikimate 5-Dehydrogenase, EC 1.1.1.25, 1.1.1.282
   NADP + Shikimate <=> 3-Dehydroshikimate + NADPH + H+  (cytosol)
   Genes: nsr:NS506_04073

Genes: sacg:FDZ84_20980, nsr:NS506_07810, nsr:NS506_03330, nsr:NS506_03511, sen:SACE_5354, nsr:NS506_03515, nsr:NS506_03514, nsr:NS506_00714, alq:C7Y71_000395, paed:G5B38_01345, cun:Cul210932_2191, peg:E5R92_00700, nsr:NS506_03306, daa:AKL17_1428, sat:SYN_02590, nsr:NS506_03305, nsr:NS506_00864, nsr:NS506_04077, nsr:NS506_04078, nsr:NS506_03513, ntp:CRH09_35265, nod:FOH10_17395, nsr:NS506_04073

Subsystem: Phenylalanine, tyrosine and tryptophan biosynthesis